# Fatty acid degradation - Achromobacter sp. PD1
KEGG pathway acpd00071
Organism: Achromobacter sp. PD1 (Prokaryotes > Bacteria > Betaproteobacteria > Achromobacter)
The steps and any description are KEGG's general ones. This genome's genes are matched to them by orthology.
Only part of this genome's gene assignments is listed here.
Class: Metabolism > Lipid metabolism

beta-Oxidation (module M00087, partly present)
(1) Palmitoyl-CoA => trans-Hexadec-2-enoyl-CoA. Palmitoyl-CoA + FAD <=> trans-Hexadec-2-enoyl-CoA + FADH2 (R01279, EC 1.3.99.-). Catalysed by acyl-CoA dehydrogenase: ACM1PE_18545.
(2) trans-Hexadec-2-enoyl-CoA <=> (S)-3-Hydroxyhexadecanoyl-CoA. (S)-3-Hydroxyhexadecanoyl-CoA <=> trans-Hexadec-2-enoyl-CoA + H2O (R04738, EC 4.2.1.17). Catalysed by enoyl-CoA hydratase: ACM1PE_27100.
(3) (S)-3-Hydroxyhexadecanoyl-CoA <=> 3-Oxopalmitoyl-CoA. Reaction R04737.
(4) 3-Oxopalmitoyl-CoA <=> Tetradecanoyl-CoA + Acetyl-CoA. Tetradecanoyl-CoA + Acetyl-CoA <=> CoA + 3-Oxopalmitoyl-CoA (R03991, EC 2.3.1.16). Catalysed by acetyl-CoA acyltransferase: ACM1PE_14040.
(5) Tetradecanoyl-CoA => trans-Tetradec-2-enoyl-CoA. Tetradecanoyl-CoA + FAD <=> trans-Tetradec-2-enoyl-CoA + FADH2 (R03990, EC 1.3.99.-). Catalysed by acyl-CoA dehydrogenase: ACM1PE_18545.
(6) trans-Tetradec-2-enoyl-CoA <=> (S)-3-Hydroxytetradecanoyl-CoA. (S)-3-Hydroxytetradecanoyl-CoA <=> trans-Tetradec-2-enoyl-CoA + H2O (R04740, EC 4.2.1.17). Catalysed by enoyl-CoA hydratase: ACM1PE_27100.
(7) (S)-3-Hydroxytetradecanoyl-CoA <=> 3-Oxotetradecanoyl-CoA. Reaction R04739.
(8) 3-Oxotetradecanoyl-CoA <=> Lauroyl-CoA + Acetyl-CoA. Lauroyl-CoA + Acetyl-CoA <=> CoA + 3-Oxotetradecanoyl-CoA (R03858, EC 2.3.1.16). Catalysed by acetyl-CoA acyltransferase: ACM1PE_14040.
(9) Lauroyl-CoA => 2-trans-Dodecenoyl-CoA. Lauroyl-CoA + FAD <=> 2-trans-Dodecenoyl-CoA + FADH2 (R03857, EC 1.3.99.-). Catalysed by acyl-CoA dehydrogenase: ACM1PE_18545.
(10) 2-trans-Dodecenoyl-CoA <=> (S)-3-Hydroxydodecanoyl-CoA. (S)-3-Hydroxydodecanoyl-CoA <=> 2-trans-Dodecenoyl-CoA + H2O (R04170, EC 4.2.1.17). Catalysed by enoyl-CoA hydratase: ACM1PE_27100.
(11) (S)-3-Hydroxydodecanoyl-CoA <=> 3-Oxododecanoyl-CoA. Reaction R04741.
(12) 3-Oxododecanoyl-CoA <=> Decanoyl-CoA + Acetyl-CoA. Decanoyl-CoA + Acetyl-CoA <=> CoA + 3-Oxododecanoyl-CoA (R04742, EC 2.3.1.16). Catalysed by acetyl-CoA acyltransferase: ACM1PE_14040.
(13) Decanoyl-CoA => trans-Dec-2-enoyl-CoA. Decanoyl-CoA + FAD <=> trans-Dec-2-enoyl-CoA + FADH2 (R04754, EC 1.3.99.-). Catalysed by acyl-CoA dehydrogenase: ACM1PE_18545.
(14) trans-Dec-2-enoyl-CoA <=> (S)-Hydroxydecanoyl-CoA. (S)-Hydroxydecanoyl-CoA <=> trans-Dec-2-enoyl-CoA + H2O (R04744, EC 4.2.1.17). Catalysed by enoyl-CoA hydratase: ACM1PE_27100.
(15) (S)-Hydroxydecanoyl-CoA <=> 3-Oxodecanoyl-CoA. Reaction R04743.
(16) 3-Oxodecanoyl-CoA <=> Octanoyl-CoA + Acetyl-CoA. Octanoyl-CoA + Acetyl-CoA <=> CoA + 3-Oxodecanoyl-CoA (R03778, EC 2.3.1.16). Catalysed by acetyl-CoA acyltransferase: ACM1PE_14040.
(17) Octanoyl-CoA => trans-Oct-2-enoyl-CoA. Octanoyl-CoA + FAD <=> trans-Oct-2-enoyl-CoA + FADH2 (R03777, EC 1.3.99.-). Catalysed by acyl-CoA dehydrogenase: ACM1PE_18545.
(18) trans-Oct-2-enoyl-CoA <=> (S)-3-Hydroxyoctanoyl-CoA. (S)-3-Hydroxyoctanoyl-CoA <=> trans-Oct-2-enoyl-CoA + H2O (R04746, EC 4.2.1.17). Catalysed by enoyl-CoA hydratase: ACM1PE_27100.
(19) (S)-3-Hydroxyoctanoyl-CoA <=> 3-Oxooctanoyl-CoA. Reaction R04745.
(20) 3-Oxooctanoyl-CoA <=> Hexanoyl-CoA + Acetyl-CoA. Hexanoyl-CoA + Acetyl-CoA <=> CoA + 3-Oxooctanoyl-CoA (R04747, EC 2.3.1.16). Catalysed by acetyl-CoA acyltransferase: ACM1PE_14040.
(21) Hexanoyl-CoA => trans-Hex-2-enoyl-CoA. Hexanoyl-CoA + FAD <=> trans-Hex-2-enoyl-CoA + FADH2 (R04751, EC 1.3.99.-). Catalysed by acyl-CoA dehydrogenase: ACM1PE_18545.
(22) trans-Hex-2-enoyl-CoA <=> (S)-Hydroxyhexanoyl-CoA. (S)-Hydroxyhexanoyl-CoA <=> trans-Hex-2-enoyl-CoA + H2O (R04749, EC 4.2.1.17). Catalysed by enoyl-CoA hydratase: ACM1PE_27100.
(23) (S)-Hydroxyhexanoyl-CoA <=> 3-Oxohexanoyl-CoA. Reaction R04748.
(24) 3-Oxohexanoyl-CoA <=> Butanoyl-CoA + Acetyl-CoA. Acetyl-CoA + Butanoyl-CoA <=> CoA + 3-Oxohexanoyl-CoA (R01177, EC 2.3.1.16). Catalysed by acetyl-CoA acyltransferase: ACM1PE_14040.
(25) Butanoyl-CoA => Crotonoyl-CoA. Butanoyl-CoA + FAD <=> FADH2 + Crotonoyl-CoA (R01175, EC 1.3.99.-). Catalysed by acyl-CoA dehydrogenase: ACM1PE_18545.
(26) Crotonoyl-CoA <=> (S)-3-Hydroxybutanoyl-CoA. (S)-3-Hydroxybutanoyl-CoA <=> Crotonoyl-CoA + H2O (R03026, EC 4.2.1.17). Catalysed by enoyl-CoA hydratase: ACM1PE_27100.
(27) (S)-3-Hydroxybutanoyl-CoA <=> Acetoacetyl-CoA. Reaction R01975.
(28) Acetoacetyl-CoA <=> Acetyl-CoA. 2 Acetyl-CoA <=> CoA + Acetoacetyl-CoA (R00238, EC 2.3.1.16). Catalysed by acetyl-CoA acyltransferase: ACM1PE_14040.
